2702.519 (emmamglass/bacterialvaginosis_interactions): Selenocompound metabolism
Organism: Gardnerella vaginalis
4 reactions and 12 genes.
The model file names no subsystems; reactions are grouped by the subsystem or pathway that their identifiers have in BiGG, VMH, KEGG or MetaCyc, so a group may be only a fragment of its pathway.
The model names genes by KEGG entries, such as gak:X907_0578. These are probably homologs, not this organism's own genes.

- Selenate + ATP ⇌ PPi + Adenylylselenate in the cytosol. ATP:selenate adenylyltransferase (EC 2.7.7.4), encoded by gak:X907_0578 or azt:TSH58p_03810 or rpd:RPD_1153 or pmob:HG718_01310 or rpe:RPE_1761 or abq:ABAZ39_06030.
- 5-Methyltetrahydropteroyltri-L-glutamate + Selenohomocysteine ⇌ Tetrahydropteroyltri-L-glutamate + Selenomethionine in the cytosol. 5-methyltetrahydropteroyltri-L-glutamate:L-selenohomocysteine Se-methyltransferase (EC 2.1.1.13, 2.1.1.14), encoded by daa:AKL17_2636 or gvh:HMPREF9231_0819.
- Selenite + 3 NADPH + 4 H+ ⇌ 3 H2O + 3 NADP + Selenide in the cytosol. Hydrogen selenide:NADP+ oxidoreductase (EC 1.8.1.-, 1.8.1.9), encoded by cmr:Cycma_1744 or tsm:ASU32_13775 or psyh:D0S48_18060 or gvg:HMPREF0421_20118.
- Methylselenic acid + 2 NADPH + 3 H+ ⇌ Methaneselenol + 2 H2O + 2 NADP in the cytosol. methaneselenol:NADP+ oxidoreductase (EC 1.8.1.9), encoded by cmr:Cycma_1744 or tsm:ASU32_13775 or psyh:D0S48_18060 or gvg:HMPREF0421_20118.

Genes: gak:X907_0578, azt:TSH58p_03810, rpd:RPD_1153, pmob:HG718_01310, rpe:RPE_1761, abq:ABAZ39_06030, daa:AKL17_2636, gvh:HMPREF9231_0819, cmr:Cycma_1744, tsm:ASU32_13775, psyh:D0S48_18060, gvg:HMPREF0421_20118